Model Exported from COBRA Toolbox (hongzhonglu/yeast_GEM_multi_omics_analysis): Starch and sucrose metabolism
Organism: Saccharomyces cerevisiae S288C
9 reactions and 22 genes.

reaction | equation | compartment | EC | gene rule | PMID
1,3-beta-glucan synthase | UDP-D-glucose -> (1->3)-beta-D-glucan + H+ + UDP | cytoplasm | - | (RHO1 [YPR165W] and FKS1 [YLR342W]) or (RHO1 [YPR165W] and GSC2 [YGR032W]) or (RHO1 [YPR165W] and FKS3 [YMR306W]) | -
1,6-beta-glucan synthase | UDP-D-glucose -> (1->6)-beta-D-glucan + H+ + UDP | cytoplasm | - | SKN1 [YGR143W] or KRE6 [YPR159W] | -
alpha,alpha-trehalase | H2O + trehalose -> 2 D-glucose | cytoplasm | - | ATH1 [YPR026W] or NTH2 [YBR001C] | -
alpha,alpha-trehalose-phosphate synthase (UDP-forming) | D-glucose 6-phosphate + UDP-D-glucose -> alpha,alpha-trehalose 6-phosphate + H+ + UDP | cytoplasm | - | (TPS1 [YBR126C] and TPS2 [YDR074W] and TSL1 [YML100W]) or (TPS1 [YBR126C] and TPS2 [YDR074W] and TPS3 [YMR261C]) | -
trehalose-phosphatase | alpha,alpha-trehalose 6-phosphate + H2O -> phosphate + trehalose | cytoplasm | - | (TPS1 [YBR126C] and TPS2 [YDR074W] and TSL1 [YML100W]) or (TPS1 [YBR126C] and TPS2 [YDR074W] and TPS3 [YMR261C]) | -
alpha,alpha-trehalase | H2O + trehalose -> 2 D-glucose | cytoplasm | - | NTH1 [YDR001C] | -
exo-1,3-beta-glucan glucohydrase | (1->3)-beta-D-glucan + H2O -> D-glucose | cytoplasm | - | EXG2 [YDR261C] or BGL2 [YGR282C] or EXG1 [YLR300W] or DSE4 [YNR067C] or SPR1 [YOR190W] | -
glycogen (starch) synthase | UDP-D-glucose -> glycogen + H+ + UDP | cytoplasm | - | (GSY1 [YFR015C] and GLG2 [YJL137C]) or (GSY1 [YFR015C] and GLG1 [YKR058W]) or (GLG2 [YJL137C] and GSY2 [YLR258W]) or (GLG1 [YKR058W] and GSY2 [YLR258W]) | -
alpha-glucosidase | H2O + 6-O-alpha-D-glucopyranosyl-D-fructofuranose -> D-fructose + D-glucose | cytoplasm | - | - | -